# Cardiolipin Biosynthesis CL(a-13:0/a-15:0/21:0/i-24:0) (SMP0411644)

Organism: Mus musculus
Category: Metabolite Pathway / Metabolic

## Summary
Cardiolipin (CL) is an important component of the inner mitochondrial membrane where it constitutes about 20% of the total lipid composition. It is essential for the optimal function of numerous enzymes that are involved in mitochondrial energy metabolism (Wikipedia). Cardiolipin biosynthesis occurs mainly in the mitochondria, but there also exists an alternative synthesis route for CDP-diacylglycerol that takes place in the endoplasmic reticulum. This second route may supplement this pathway. All membrane-localized enzymes are coloured dark green in the image. First, dihydroxyacetone phosphate (or glycerone phosphate) from glycolysis is used by the cytosolic enzyme glycerol-3-phosphate dehydrogenase [NAD(+)] to synthesize sn-glycerol 3-phosphate. Second, the mitochondrial outer membrane enzyme glycerol-3-phosphate acyltransferase esterifies an acyl-group to the sn-1 position of sn-glycerol 3-phosphate to form 1-acyl-sn-glycerol 3-phosphate (lysophosphatidic acid or LPA). Third, the enzyme 1-acyl-sn-glycerol-3-phosphate acyltransferase converts LPA into phosphatidic acid (PA or 1,2-diacyl-sn-glycerol 3-phosphate) by esterifying an acyl-group to the sn-2 position of the glycerol backbone. PA is then transferred to the inner mitochondrial membrane to continue cardiolipin synthesis. Fourth, magnesium-dependent phosphatidate cytidylyltransferase catalyzes the conversion of PA into CDP-diacylglycerol. Fifth, CDP-diacylglycerol--glycerol-3-phosphate 3-phosphatidyltransferase synthesizes phosphatidylglycerophosphate (PGP). Sixth, phosphatidylglycerophosphatase and protein-tyrosine phosphatase dephosphorylates PGP to form phosphatidylglycerol (PG). Last, cardiolipin synthase catalyzes the synthesis of cardiolipin by transferring a phosphatidyl group from a second CDP-diacylglycerol to PG. It requires a divalent metal cation cofactor.

## Proteins
Glycerol-3-phosphate dehydrogenase [NAD(+)], cytoplasmic (Gpd1, P13707); Glycerol-3-phosphate dehydrogenase [NAD(+)], cytoplasmic (Gpd1, Q5DTS5); 1-Acyl-sn-glycerol-3-phosphate acyltransferase epsilon (Agpat5, Q9D1E8); 1-acyl-sn-glycerol-3-phosphate acyltransferase epsilon (Agpat5, Q8CGN6); Phosphatidate cytidylyltransferase 2 (Cds2, Q99L43); Phosphatidate cytidylyltransferase 2 (Cds2, Q6NSU1); CDP-diacylglycerol--glycerol-3-phosphate 3-phosphatidyltransferase, mitochondrial (Pgs1, Q8BHF7); CDP-diacylglycerol--glycerol-3-phosphate 3-phosphatidyltransferase, mitochondrial (Pgs1, Q8R4R7); Phosphatidylglycerophosphatase and protein-tyrosine phosphatase 1 (Ptpmt1, Q66GT5); Phosphatidylglycerophosphatase and protein-tyrosine phosphatase 1 (Ptpmt1, Q9D622); Glycerol-3-phosphate acyltransferase; Cardiolipin synthase

## Genes in the diagram
Gpam, Crls1

## Metabolites
Anteisopentadecanoyl-CoA; Anteisotridecanoyl-CoA; CDP-DG(a-13:0/a-15:0); Coenzyme A; Cytidine monophosphate; Cytidine triphosphate; Dihydroxyacetone phosphate; Glycerol 3-phosphate; Hydrogen Ion; LysoPA(a-13:0/0:0); NAD; NADH; PA(a-13:0/a-15:0); PG(16:0/16:0); PGP(a-13:0/a-15:0); Phosphate; Pyrophosphate; Water

## Reactions among these elements
1. Dihydroxyacetone phosphate + NADH => Glycerol 3-phosphate + NAD; catalysed by Glycerol-3-phosphate dehydrogenase [NAD(+)], cytoplasmic (Gpd1)
2. Anteisotridecanoyl-CoA + Glycerol 3-phosphate => Coenzyme A + LysoPA(a-13:0/0:0); catalysed by Glycerol-3-phosphate acyltransferase
3. LysoPA(a-13:0/0:0) + Anteisopentadecanoyl-CoA => PA(a-13:0/a-15:0) + Coenzyme A; catalysed by 1-Acyl-sn-glycerol-3-phosphate acyltransferase epsilon
4. Cytidine triphosphate + PA(a-13:0/a-15:0) => Pyrophosphate + CDP-DG(a-13:0/a-15:0); catalysed by Phosphatidate cytidylyltransferase 2
5. CDP-DG(a-13:0/a-15:0) + Glycerol 3-phosphate => PGP(a-13:0/a-15:0) + Cytidine monophosphate; catalysed by CDP-diacylglycerol--glycerol-3-phosphate 3-phosphatidyltransferase, mitochondrial

## References
PMID 3027100, PMID 3755721, PMID 3015943, PMID 1721057, PMID 16682971, PMID 16141072